One subsystem of GCA_003315195.1 (dienerlab/2026_strain_course), a genome-scale metabolic model of an organism or community that the file does not name: 3 reactions and 3 genes.

1. 3-oxoadipate:NAD+ oxidoreductase, EC 1.3.1.32
   H+ + NADH + Maleylacetate => NAD + 3-Oxoadipate  (cytosol)
   Genes: QNRV01000001_1_62 or QNRV01000014_1_13 or QNRV01000023_1_28

2. 3-oxoadipate:NADP+ oxidoreductase, EC 1.3.1.32
   H+ + NADPH + Maleylacetate => NADP + 3-Oxoadipate  (cytosol)
   Genes: QNRV01000001_1_62 or QNRV01000014_1_13 or QNRV01000023_1_28

3. maleylacetate reductase, EC 1.3.1.32
   H+ + NADH + 5-Methylmaleylacetate => NAD + 2-Methyl-3-oxoadipate  (cytosol)
   Genes: QNRV01000001_1_62 or QNRV01000014_1_13 or QNRV01000023_1_28

Genes: QNRV01000001_1_62, QNRV01000014_1_13, QNRV01000023_1_28

Subsystem: gamma-resorcylate degradation II